Pathway: Pyruvate metabolism - Brevundimonas sp. 'scallop'
KEGG pathway bres00620
Organism: Brevundimonas sp. 'scallop' (Prokaryotes > Bacteria > Alphaproteobacteria > Brevundimonas)
Projected from a reference pathway through KEGG orthologs, so not all of it need apply to this organism.
Class: Metabolism > Carbohydrate metabolism

## Pyruvate oxidation, pyruvate => acetyl-CoA (module M00307, complete in this genome)
(1) Pyruvate + Thiamin diphosphate => 2-(alpha-Hydroxyethyl)thiamine diphosphate. Pyruvate + Thiamin diphosphate <=> 2-(alpha-Hydroxyethyl)thiamine diphosphate + CO2 (R00014, EC 1.2.4.1). Catalysed by pyruvate dehydrogenase E1 component subunit alpha: pdhA (E4341_09630); pyruvate dehydrogenase E1 component subunit beta: E4341_09625.
(2) 2-(alpha-Hydroxyethyl)thiamine diphosphate + Enzyme N6-(lipoyl)lysine <=> [Dihydrolipoyllysine-residue acetyltransferase] S-acetyldihydrolipoyllysine + Thiamin diphosphate (R03270, EC 1.2.4.1). Catalysed by pyruvate dehydrogenase E1 component subunit alpha: pdhA; pyruvate dehydrogenase E1 component subunit beta: E4341_09625.
(3) [Dihydrolipoyllysine-residue acetyltransferase] S-acetyldihydrolipoyllysine <=> Acetyl-CoA + Enzyme N6-(dihydrolipoyl)lysine. Acetyl-CoA + Enzyme N6-(dihydrolipoyl)lysine <=> CoA + [Dihydrolipoyllysine-residue acetyltransferase] S-acetyldihydrolipoyllysine (R02569, EC 2.3.1.12). Catalysed by pyruvate dehydrogenase E2 component (dihydrolipoyllysine-residue acetyltransferase): E4341_09615.
- Alternative to steps 1-3: Pyruvate => Acetyl-CoA. Pyruvate + CoA + NAD+ <=> Acetyl-CoA + CO2 + NADH + H+ (R00209, EC 1.2.1.104). Catalysed by pyruvate dehydrogenase E1 component subunit alpha: pdhA; pyruvate dehydrogenase E1 component subunit beta: E4341_09625; dihydrolipoyl dehydrogenase: lpdA (E4341_02215), lpdA (E4341_03290), lpdA (E4341_09605), lpdA (E4341_11235); pyruvate dehydrogenase E2 component (dihydrolipoyllysine-residue acetyltransferase): E4341_09615.
(4) Enzyme N6-(dihydrolipoyl)lysine <=> Enzyme N6-(lipoyl)lysine. Enzyme N6-(dihydrolipoyl)lysine + NAD+ <=> Enzyme N6-(lipoyl)lysine + NADH + H+ (R07618, EC 1.8.1.4). Catalysed by dihydrolipoyl dehydrogenase: lpdA.

## CAM (Crassulacean acid metabolism), dark (module M00168, complete in this genome)
(1) Phosphoenolpyruvate + CO2 => Oxaloacetate. Orthophosphate + Oxaloacetate <=> H2O + Phosphoenolpyruvate + CO2 (R00345, EC 4.1.1.31). Catalysed by phosphoenolpyruvate carboxylase: E4341_02895.
(2) Oxaloacetate <=> (S)-Malate. (S)-Malate + NAD+ <=> Oxaloacetate + NADH + H+ (R00342, EC 1.1.1.37). Catalysed by malate dehydrogenase: mdh (E4341_02735), E4341_08230.

## CAM (Crassulacean acid metabolism), light (module M00169, complete in this genome)
(1) (S)-Malate <=> Pyruvate + CO2. (S)-Malate + NADP+ <=> Pyruvate + CO2 + NADPH + H+ (R00216, EC 1.1.1.40). Catalysed by malate dehydrogenase (oxaloacetate-decarboxylating)(NADP+): E4341_02100.
(2) Pyruvate <=> Phosphoenolpyruvate. ATP + Pyruvate + Orthophosphate <=> AMP + Phosphoenolpyruvate + Diphosphate (R00206, EC 2.7.9.1). Catalysed by pyruvate, orthophosphate dikinase: E4341_13305.

## Further reactions
- Phosphoenolpyruvate => Pyruvate. ATP + Pyruvate <=> ADP + Phosphoenolpyruvate (R00200, EC 2.7.1.40). Catalysed by pyruvate kinase: pyk (E4341_11870).
- Acetate <=> Acetyl adenylate. ATP + Acetate <=> Diphosphate + Acetyl adenylate (R00316, EC 6.2.1.1). Catalysed by acetyl-CoA synthetase: acs (E4341_00185).
- Acetyl adenylate <=> Acetyl-CoA. Acetyl adenylate + CoA <=> AMP + Acetyl-CoA (R00236, EC 6.2.1.1). Catalysed by acetyl-CoA synthetase: acs.
- Acetyl-CoA => Acetoacetyl-CoA. 2 Acetyl-CoA <=> CoA + Acetoacetyl-CoA (R00238, EC 2.3.1.16, 2.3.1.9). Catalysed by acetyl-CoA C-acetyltransferase: E4341_00700, E4341_02810, E4341_03860, E4341_04575.
- Acetyl-CoA => (S)-Malate. (S)-Malate + CoA <=> Acetyl-CoA + H2O + Glyoxylate (R00472, EC 2.3.3.9). Catalysed by malate synthase: E4341_00085.
- Acetyl-CoA => Malonyl-CoA. ATP + Acetyl-CoA + HCO3- <=> ADP + Orthophosphate + Malonyl-CoA (R00742, EC 6.4.1.2). Catalysed by acetyl-CoA carboxylase, biotin carboxylase subunit: accC (E4341_07030); acetyl-CoA carboxylase carboxyl transferase subunit alpha: E4341_10425; acetyl-CoA carboxylase carboxyl transferase subunit beta: E4341_03710; acetyl-CoA carboxylase biotin carboxyl carrier protein: accB (E4341_07035).
- Acetyl-CoA => alpha-Isopropylmalate. alpha-Isopropylmalate + CoA <=> Acetyl-CoA + 3-Methyl-2-oxobutanoic acid + H2O (R01213, EC 2.3.3.13). Catalysed by 2-isopropylmalate synthase: E4341_05010.
- Phosphoenolpyruvate => Pyruvate. Nucleoside triphosphate + Pyruvate <=> NDP + Phosphoenolpyruvate (R02320, EC 2.7.1.40). Catalysed by pyruvate kinase: pyk.
- Oxaloacetate <=> Phosphoenolpyruvate. GTP + Oxaloacetate <=> GDP + Phosphoenolpyruvate + CO2 (R00431, EC 4.1.1.32). Catalysed by phosphoenolpyruvate carboxykinase (GTP): E4341_07195.
- Oxaloacetate <=> Phosphoenolpyruvate. ITP + Oxaloacetate <=> IDP + Phosphoenolpyruvate + CO2 (R00726, EC 4.1.1.32). Catalysed by phosphoenolpyruvate carboxykinase (GTP): E4341_07195.
- (S)-Malate <=> Fumarate. (S)-Malate <=> Fumarate + H2O (R01082, EC 4.2.1.2). Catalysed by fumarate hydratase, class II: fumC (E4341_09545).
- (S)-Lactate => Pyruvate. (S)-Lactate + 2 Ferricytochrome c <=> Pyruvate + 2 Ferrocytochrome c + 2 H+ (R00196, EC 1.1.2.3). Catalysed by L-lactate dehydrogenase (cytochrome): E4341_07350.
- Ethanol <=> Acetaldehyde. Ethanol + NADP+ <=> Acetaldehyde + NADPH + H+ (R00746, EC 1.1.1.2). Catalysed by alcohol dehydrogenase (NADP+): E4341_14155, E4341_01190.
- Acetaldehyde <=> Acetate. Acetaldehyde + NADP+ + H2O <=> Acetate + NADPH + H+ (R00711, EC 1.2.1.-). Catalysed by aldehyde dehydrogenase: E4341_12130.
- Ethanol <=> Acetaldehyde. Ethanol + NAD+ <=> Acetaldehyde + NADH + H+ (R00754, EC 1.1.1.1). Catalysed by alcohol dehydrogenase: E4341_14815; S-(hydroxymethyl)glutathione dehydrogenase / alcohol dehydrogenase: E4341_13795, E4341_14055.
- (R)-S-Lactoylglutathione => (R)-Lactate. (R)-S-Lactoylglutathione + H2O <=> Glutathione + (R)-Lactate (R01736, EC 3.1.2.6). Catalysed by hydroxyacylglutathione hydrolase: gloB (E4341_14170), E4341_08405.
- (R)-S-Lactoylglutathione <=> Methylglyoxal. (R)-S-Lactoylglutathione <=> Glutathione + Methylglyoxal (R02530, EC 4.4.1.5). Catalysed by lactoylglutathione lyase: E4341_01565.

## Modules complete in this genome
- CAM (Crassulacean acid metabolism), dark (M00168)
- Pyruvate oxidation, pyruvate => acetyl-CoA (M00307)
- CAM (Crassulacean acid metabolism), light (M00169)
